Pathway: Microbial metabolism in diverse environments - Anoxybacillus sp. PDR2 (part 2 of 2)
KEGG pathway and01120
Organism: Anoxybacillus sp. PDR2 (Prokaryotes > Bacteria > Bacilli > Anoxybacillus)
Derived from the reference map by orthology, which does not show that the pathway is active here.

[Further reactions]
- Ascorbate <=> L-Ascorbate 6-phosphate. Protein N(pi)-phospho-L-histidine + Ascorbate <=> Protein histidine + L-Ascorbate 6-phosphate (R07671, EC 2.7.1.194). Catalysed by ascorbate PTS system EIIA or EIIAB component: GRQ40_04750; ascorbate PTS system EIIB component: GRQ40_04755, GRQ40_09195; ascorbate PTS system EIIC component: GRQ40_04760, GRQ40_07585, GRQ40_09190.
- L-Ribulose 5-phosphate <=> D-Xylulose 5-phosphate (R05850, EC 5.1.3.4). Catalysed by L-ribulose-5-phosphate 4-epimerase: araD (GRQ40_07980).
- 3-Oxopropanoate <=> Acetyl-CoA. 3-Oxopropanoate + CoA + NAD+ <=> Acetyl-CoA + CO2 + NADH + H+ (R00705, EC 1.2.1.18, 1.2.1.27). Catalysed by malonate-semialdehyde dehydrogenase (acetylating) / methylmalonate-semialdehyde dehydrogenase: mmsA (GRQ40_07845), mmsA (GRQ40_11105).
- 3-Oxopropanoate <=> Acetyl-CoA. 3-Oxopropanoate + CoA + NADP+ <=> Acetyl-CoA + CO2 + NADPH + H+ (R00706, EC 1.2.1.18). Catalysed by malonate-semialdehyde dehydrogenase (acetylating) / methylmalonate-semialdehyde dehydrogenase: mmsA.
- Oxaloacetate <=> Phosphoenolpyruvate. ATP + Oxaloacetate <=> ADP + Phosphoenolpyruvate + CO2 (R00341, EC 4.1.1.49). Catalysed by phosphoenolpyruvate carboxykinase (ATP): pckA (GRQ40_15015).
- Nitrite <=> Ammonia. Ammonia + 2 H2O + 6 Oxidized ferredoxin <=> Nitrite + 6 Reduced ferredoxin + 6 H+ (R00790, EC 1.7.7.1). Catalysed by ferredoxin-nitrite reductase: GRQ40_02550.
- Acetaldehyde <=> Acetate. Acetaldehyde + NAD+ + H2O <=> Acetate + NADH + H+ (R00710, EC 1.2.1.3). Catalysed by aldehyde dehydrogenase (NAD+): GRQ40_10635.
- Acetaldehyde <=> Acetate. Acetaldehyde + NADP+ + H2O <=> Acetate + NADPH + H+ (R00711, EC 1.2.1.-). Catalysed by aldehyde dehydrogenase: GRQ40_17300, GRQ40_17680.
- Glycolate <=> Glyoxylate. Glycolate + NADP+ <=> Glyoxylate + NADPH + H+ (R00465, EC 1.1.1.79). Catalysed by glyoxylate/succinic semialdehyde reductase: GRQ40_02375.
- Glycolate <=> Glyoxylate. Glycolate + Oxygen <=> Glyoxylate + Hydrogen peroxide (R00475, EC 1.1.3.15). Catalysed by glycolate dehydrogenase FAD-linked subunit: glcD (GRQ40_02480), GRQ40_05325; glycolate dehydrogenase FAD-binding subunit: GRQ40_05315; glycolate dehydrogenase iron-sulfur subunit: GRQ40_02485, GRQ40_05320.
- Glycolate <=> Glyoxylate. Glycolate + Acceptor <=> Glyoxylate + Reduced acceptor (R00476, EC 1.1.99.14). Catalysed by glycolate dehydrogenase FAD-linked subunit: glcD, GRQ40_05325; glycolate dehydrogenase FAD-binding subunit: GRQ40_05315; glycolate dehydrogenase iron-sulfur subunit: GRQ40_02485, GRQ40_05320.
- Glycolate <=> Glyoxylate. Glycolate + NAD+ <=> Glyoxylate + NADH + H+ (R00717, EC 1.1.1.26). Catalysed by glyoxylate reductase: GRQ40_15575.
- (S)-Malate <=> Glyoxylate. (S)-Malate + CoA <=> Acetyl-CoA + H2O + Glyoxylate (R00472, EC 2.3.3.9). Catalysed by malate synthase: GRQ40_05330.
- Pyruvate <=> Phosphoenolpyruvate. ATP + Pyruvate <=> ADP + Phosphoenolpyruvate (R00200, EC 2.7.1.40). Catalysed by pyruvate kinase: pyk (GRQ40_14530).
- Pyruvate <=> Acetyl-CoA. Pyruvate + CoA + NAD+ <=> Acetyl-CoA + CO2 + NADH + H+ (R00209, EC 1.2.1.104). Catalysed by pyruvate dehydrogenase E1 component subunit alpha: pdhA (GRQ40_05900); pyruvate dehydrogenase E1 component subunit beta: GRQ40_05905; dihydrolipoyl dehydrogenase: lpdA (GRQ40_04860), lpdA (GRQ40_05915), lpdA (GRQ40_10570), lpdA (GRQ40_12555); pyruvate dehydrogenase E2 component (dihydrolipoyllysine-residue acetyltransferase): GRQ40_02065, GRQ40_04855, GRQ40_05910.
- (S)-3-Hydroxybutanoyl-CoA <=> Acetoacetyl-CoA. (S)-3-Hydroxybutanoyl-CoA + NADP+ <=> Acetoacetyl-CoA + NADPH + H+ (R01976, EC 1.1.1.157). Catalysed by 3-hydroxybutyryl-CoA dehydrogenase: GRQ40_07280, GRQ40_10630, GRQ40_17780.
- L-Glutamate <=> L-Glutamine. 2 L-Glutamate + NADP+ <=> L-Glutamine + 2-Oxoglutarate + NADPH + H+ (R00114, EC 1.4.1.13). Catalysed by glutamate synthase (NADPH) large chain: GRQ40_03025, gltB; glutamate synthase (NADPH) small chain: gltD.
- L-Glutamate <=> 2-Oxoglutarate. L-Glutamate + NAD+ + H2O <=> 2-Oxoglutarate + Ammonia + NADH + H+ (R00243, EC 1.4.1.2). Catalysed by glutamate dehydrogenase: GRQ40_11970.
- 2-Oxoglutarate <=> Succinyl-CoA. 2-Oxoglutarate + CoA + NAD+ <=> Succinyl-CoA + CO2 + NADH + H+ (R08549, EC 1.2.1.105). Catalysed by 2-oxoglutarate dehydrogenase E1 component: GRQ40_09435; dihydrolipoyl dehydrogenase: lpdA; 2-oxoglutarate dehydrogenase E2 component (dihydrolipoamide succinyltransferase): odhB (GRQ40_09430).
- 4-Aminobutanoate <=> Succinate semialdehyde. 4-Aminobutanoate + 2-Oxoglutarate <=> Succinate semialdehyde + L-Glutamate (R01648, EC 2.6.1.19). Catalysed by 4-aminobutyrate aminotransferase: GRQ40_07620.
- L-Glutamyl-tRNA(Glu) <=> (S)-4-Amino-5-oxopentanoate. L-Glutamyl-tRNA(Glu) + NADPH + H+ <=> (S)-4-Amino-5-oxopentanoate + tRNA(Glu) + NADP+ (R04109, EC 1.2.1.70). Catalysed by glutamyl-tRNA reductase: GRQ40_14080.
- (S)-4-Amino-5-oxopentanoate <=> 5-Aminolevulinate. 5-Aminolevulinate <=> (S)-4-Amino-5-oxopentanoate (R02272, EC 5.4.3.8). Catalysed by glutamate-1-semialdehyde 2,1-aminomutase: GRQ40_03030, hemL (GRQ40_14055).
- 5-Aminolevulinate <=> Porphobilinogen. 2 5-Aminolevulinate <=> Porphobilinogen + 2 H2O (R00036, EC 4.2.1.24). Catalysed by porphobilinogen synthase: hemB (GRQ40_14060).
- Porphobilinogen <=> Hydroxymethylbilane. 4 Porphobilinogen + H2O <=> Hydroxymethylbilane + 4 Ammonia (R00084, EC 2.5.1.61). Catalysed by hydroxymethylbilane synthase: hemC (GRQ40_14070).
- Hydroxymethylbilane <=> Uroporphyrinogen III. Hydroxymethylbilane <=> Uroporphyrinogen III + H2O (R03165, EC 4.2.1.75). Catalysed by uroporphyrinogen-III synthase: GRQ40_08165, GRQ40_14065.
- Uroporphyrinogen III <=> Precorrin 2. 2 S-Adenosyl-L-methionine + Uroporphyrinogen III <=> 2 S-Adenosyl-L-homocysteine + Precorrin 2 (R03194, EC 2.1.1.107). Catalysed by uroporphyrin-III C-methyltransferase: cobA (GRQ40_02540), cobA (GRQ40_08305).
- Isocitrate <=> Glyoxylate. Isocitrate <=> Succinate + Glyoxylate (R00479, EC 4.1.3.1). Catalysed by isocitrate/methylisocitrate lyase: aceA.
- 3-Phospho-D-glycerate <=> 3-Phosphonooxypyruvate. 3-Phospho-D-glycerate + NAD+ <=> 3-Phosphonooxypyruvate + NADH + H+ (R01513, EC 1.1.1.95). Catalysed by D-3-phosphoglycerate dehydrogenase / 2-oxoglutarate reductase: GRQ40_12040.
- Glycerone phosphate <=> Methylglyoxal. Glycerone phosphate <=> Methylglyoxal + Orthophosphate (R01016, EC 4.2.3.3). Catalysed by methylglyoxal synthase: mgsA (GRQ40_11685).
- D-Ribose 5-phosphate <=> 5-Phospho-alpha-D-ribose 1-diphosphate. ATP + D-Ribose 5-phosphate <=> AMP + 5-Phospho-alpha-D-ribose 1-diphosphate (R01049, EC 2.7.6.1). Catalysed by ribose-phosphate pyrophosphokinase: GRQ40_00310.
- L-Serine <=> O-Acetyl-L-serine. L-Serine + Acetyl-CoA <=> O-Acetyl-L-serine + CoA (R00586, EC 2.3.1.30). Catalysed by serine O-acetyltransferase: cysE (GRQ40_00595).
- Hydrogen sulfide + O-Acetyl-L-serine <=> Acetate + L-Cysteine. O-Acetyl-L-serine + Hydrogen sulfide <=> L-Cysteine + Acetate (R00897, EC 2.5.1.47). Catalysed by cysteine synthase: cysK (GRQ40_00425), cysK (GRQ40_10255).
- L-Serine <=> 5,10-Methylenetetrahydromethanopterin. L-Serine + 5,6,7,8-Tetrahydromethanopterin <=> 5,10-Methylenetetrahydromethanopterin + Glycine + H2O (R09099, EC 2.1.2.1). Catalysed by glycine hydroxymethyltransferase: GRQ40_17625.
- 2-Phospho-D-glycerate <=> 3-Phospho-D-glycerate (R01518, EC 5.4.2.11, 5.4.2.12). Catalysed by 2,3-bisphosphoglycerate-dependent phosphoglycerate mutase: GRQ40_12400; 2,3-bisphosphoglycerate-independent phosphoglycerate mutase: GRQ40_16160.
- alpha-D-Glucose 6-phosphate <=> beta-D-Fructose 6-phosphate (R02740, EC 5.3.1.9). Catalysed by glucose-6-phosphate isomerase: GRQ40_15380.
- 2,3-Dihydroxytoluene <=> 2-Hydroxy-6-keto-2,4-heptadienoate. 2,3-Dihydroxytoluene + Oxygen <=> 2-Hydroxy-6-keto-2,4-heptadienoate (R04089, EC 1.13.11.2). Catalysed by catechol 2,3-dioxygenase: GRQ40_03490.
- S-(Hydroxymethyl)glutathione <=> S-Formylglutathione. S-(Hydroxymethyl)glutathione + NAD+ <=> S-Formylglutathione + NADH + H+ (R06983, EC 1.1.1.284). Catalysed by S-(hydroxymethyl)glutathione dehydrogenase / alcohol dehydrogenase: GRQ40_05445.
- D-Gluconic acid <=> 6-Phospho-D-gluconate. ATP + D-Gluconic acid <=> ADP + 6-Phospho-D-gluconate (R01737, EC 2.7.1.12). Catalysed by gluconokinase: GRQ40_07765.
- L-Aspartate 4-semialdehyde <=> (2S,4S)-4-Hydroxy-2,3,4,5-tetrahydrodipicolinate. L-Aspartate 4-semialdehyde + Pyruvate <=> (2S,4S)-4-Hydroxy-2,3,4,5-tetrahydrodipicolinate + H2O (R10147, EC 4.3.3.7). Catalysed by 4-hydroxy-tetrahydrodipicolinate synthase: hpaI (GRQ40_05020), dapA (GRQ40_06965).
- 3-Hydroxypimeloyl-CoA <=> 3-Oxopimeloyl-CoA. 3-Hydroxypimeloyl-CoA + NAD+ <=> 3-Oxopimeloyl-CoA + NADH + H+ (R05305, EC 1.1.1.35). Catalysed by 3-hydroxyacyl-CoA dehydrogenase: GRQ40_15820.
- 3-Oxopimeloyl-CoA <=> Glutaryl-CoA. 3-Oxopimeloyl-CoA + CoA <=> Glutaryl-CoA + Acetyl-CoA (R05586, EC 2.3.1.16). Catalysed by acetyl-CoA acyltransferase: GRQ40_07285, GRQ40_15815.
- Ammonia <=> L-Glutamine. ATP + L-Glutamate + Ammonia <=> ADP + Orthophosphate + L-Glutamine (R00253, EC 6.3.1.2). Catalysed by glutamine synthetase: glnA (GRQ40_07310), glnA (GRQ40_09565).
- 3'-Phosphoadenylyl sulfate <=> Adenylyl sulfate. 3'-Phosphoadenylyl sulfate + H2O <=> Adenylyl sulfate + Orthophosphate (R00508, EC 3.1.3.7). Catalysed by bifunctional oligoribonuclease and PAP phosphatase NrnA: GRQ40_14580.
- O-Succinyl-L-homoserine + Hydrogen sulfide <=> L-Homocysteine + Succinate (R01288, EC 2.5.1.48). Catalysed by cystathionine gamma-synthase: GRQ40_04515.
- Thiosulfate <=> Sulfite. Thiosulfate + Cyanide ion <=> Sulfite + Thiocyanate (R01931, EC 2.8.1.1). Catalysed by thiosulfate/3-mercaptopyruvate sulfurtransferase: GRQ40_09995.
- D-Glucose 1-phosphate <=> UDP-glucose. UTP + D-Glucose 1-phosphate <=> Diphosphate + UDP-glucose (R00289, EC 2.7.7.9). Catalysed by UTP--glucose-1-phosphate uridylyltransferase: galU (GRQ40_02075).
- UDP-glucose <=> UDP-glucuronate. UDP-glucose + H2O + 2 NAD+ <=> UDP-glucuronate + 2 NADH + 2 H+ (R00286, EC 1.1.1.22). Catalysed by UDPglucose 6-dehydrogenase: GRQ40_04380, GRQ40_17215.
- Ethanol <=> Acetaldehyde. Ethanol + NAD+ <=> Acetaldehyde + NADH + H+ (R00754, EC 1.1.1.1). Catalysed by S-(hydroxymethyl)glutathione dehydrogenase / alcohol dehydrogenase: GRQ40_05445; alcohol dehydrogenase, propanol-preferring: adhP (GRQ40_17675).
- D-Fructose 1-phosphate <=> Glycerone phosphate. D-Fructose 1-phosphate <=> Glycerone phosphate + D-Glyceraldehyde (R02568, EC 4.1.2.13). Catalysed by fructose-bisphosphate aldolase, class II: GRQ40_11090, GRQ40_17735.
- alpha-D-Glucose <=> beta-D-Glucose (R01602, EC 5.1.3.3). Catalysed by aldose 1-epimerase: GRQ40_08000.
- beta-D-Glucose <=> beta-D-Glucose 6-phosphate. ATP + beta-D-Glucose <=> ADP + beta-D-Glucose 6-phosphate (R01600, EC 2.7.1.2). Catalysed by glucokinase: GRQ40_12985.
- alpha-D-Glucose <=> alpha-D-Glucose 6-phosphate. ATP + alpha-D-Glucose <=> ADP + alpha-D-Glucose 6-phosphate (R01786, EC 2.7.1.2). Catalysed by glucokinase: GRQ40_12985.
- D-Glucose 1-phosphate <=> alpha-D-Glucose 6-phosphate (R00959, EC 5.4.2.2). Catalysed by phosphoglucomutase: GRQ40_03355.
- Butanoyl-CoA <=> Crotonoyl-CoA. Butanoyl-CoA + FAD <=> FADH2 + Crotonoyl-CoA (R01175, EC 1.3.8.1). Catalysed by butyryl-CoA dehydrogenase: GRQ40_17770.
- myo-Inositol <=> 2,4,6/3,5-Pentahydroxycyclohexanone. myo-Inositol + NAD+ <=> 2,4,6/3,5-Pentahydroxycyclohexanone + NADH + H+ (R01183, EC 1.1.1.18). Catalysed by myo-inositol 2-dehydrogenase / D-chiro-inositol 1-dehydrogenase: iolG (GRQ40_11115), iolG (GRQ40_11140).
- 2,4,6/3,5-Pentahydroxycyclohexanone <=> 3D-3,5/4-Trihydroxycyclohexane-1,2-dione. 2,4,6/3,5-Pentahydroxycyclohexanone <=> 3D-3,5/4-Trihydroxycyclohexane-1,2-dione + H2O (R02782, EC 4.2.1.44). Catalysed by inosose dehydratase: iolE (GRQ40_11095).
- 3D-3,5/4-Trihydroxycyclohexane-1,2-dione <=> 5-Deoxy-D-glucuronate. 3D-3,5/4-Trihydroxycyclohexane-1,2-dione + H2O <=> 5-Deoxy-D-glucuronate (R08603, EC 3.7.1.22). Catalysed by 3D-(3,5/4)-trihydroxycyclohexane-1,2-dione acylhydrolase (decyclizing): iolD (GRQ40_11100).
- 5-Deoxy-D-glucuronate <=> 2-Deoxy-5-keto-D-gluconic acid (R08503, EC 5.3.1.30). Catalysed by 5-deoxy-glucuronate isomerase: GRQ40_11085.
- 2-Deoxy-5-keto-D-gluconic acid <=> 2-Deoxy-5-keto-D-gluconic acid 6-phosphate. 2-Deoxy-5-keto-D-gluconic acid + ATP <=> 2-Deoxy-5-keto-D-gluconic acid 6-phosphate + ADP (R05661, EC 2.7.1.92). Catalysed by 5-dehydro-2-deoxygluconokinase: iolC (GRQ40_11110).
- Benzoyl phosphate <=> Benzoate. Benzoyl phosphate + H2O <=> Benzoate + Orthophosphate (R01421, EC 3.6.1.7). Catalysed by acylphosphatase: GRQ40_02530.
- L-Homoserine <=> O-Phospho-L-homoserine. ATP + L-Homoserine <=> ADP + O-Phospho-L-homoserine (R01771, EC 2.7.1.39). Catalysed by homoserine kinase: GRQ40_15560.
- O-Phospho-L-homoserine <=> L-Threonine. O-Phospho-L-homoserine + H2O <=> L-Threonine + Orthophosphate (R01466, EC 4.2.3.1). Catalysed by threonine synthase: GRQ40_15565.
- L-Homoserine <=> L-Aspartate 4-semialdehyde. L-Homoserine + NAD+ <=> L-Aspartate 4-semialdehyde + NADH + H+ (R01773, EC 1.1.1.3). Catalysed by homoserine dehydrogenase: GRQ40_15570.
- L-Homoserine <=> L-Aspartate 4-semialdehyde. L-Homoserine + NADP+ <=> L-Aspartate 4-semialdehyde + NADPH + H+ (R01775, EC 1.1.1.3). Catalysed by homoserine dehydrogenase: GRQ40_15570.
- L-Homoserine <=> O-Succinyl-L-homoserine. Succinyl-CoA + L-Homoserine <=> CoA + O-Succinyl-L-homoserine (R01777, EC 2.3.1.46). Catalysed by homoserine O-succinyltransferase/O-acetyltransferase: metA (GRQ40_08330).
- (S)-Lactate <=> Pyruvate. (S)-Lactate + NAD+ <=> Pyruvate + NADH + H+ (R00703, EC 1.1.1.27). Catalysed by L-lactate dehydrogenase: GRQ40_13015.
- 4-Hydroxyphenylacetate <=> 3,4-Dihydroxyphenylacetate. 4-Hydroxyphenylacetate + Oxygen + NADH + H+ <=> 3,4-Dihydroxyphenylacetate + NAD+ + H2O (R02698, EC 1.14.14.9). Catalysed by 4-hydroxyphenylacetate 3-monooxygenase: hpaB (GRQ40_05030), hpaB (GRQ40_12980).
- N-Succinyl-LL-2,6-diaminoheptanedioate <=> LL-2,6-Diaminoheptanedioate. N-Succinyl-LL-2,6-diaminoheptanedioate + H2O <=> Succinate + LL-2,6-Diaminoheptanedioate (R02734, EC 3.5.1.18). Catalysed by succinyl-diaminopimelate desuccinylase: pepV (GRQ40_14900).
- LL-2,6-Diaminoheptanedioate <=> meso-2,6-Diaminoheptanedioate (R02735, EC 5.1.1.7). Catalysed by diaminopimelate epimerase: GRQ40_15525.
- meso-2,6-Diaminoheptanedioate <=> L-Lysine. meso-2,6-Diaminoheptanedioate <=> L-Lysine + CO2 (R00451, EC 4.1.1.20). Catalysed by diaminopimelate decarboxylase: lysA (GRQ40_12250).
- D-Fructose <=> D-Fructose 1-phosphate. Protein N(pi)-phospho-L-histidine + D-Fructose <=> Protein histidine + D-Fructose 1-phosphate (R03232, EC 2.7.1.202). Catalysed by fructose PTS system EIIBC or EIIC component: GRQ40_08130.
- D-Allose 6-phosphate <=> D-Allulose 6-phosphate (R09030, EC 5.3.1.6). Catalysed by ribose 5-phosphate isomerase B: rpiB.
- 3-Hydroxy-3-(4-methylpent-3-en-1-yl)glutaryl-CoA <=> 7-Methyl-3-oxo-6-octenoyl-CoA. 3-Hydroxy-3-(4-methylpent-3-en-1-yl)glutaryl-CoA <=> 7-Methyl-3-oxo-6-octenoyl-CoA + Acetate (R08090, EC 4.1.3.4). Catalysed by hydroxymethylglutaryl-CoA lyase: GRQ40_09710, GRQ40_10855.
- 7-Methyl-3-oxo-6-octenoyl-CoA <=> 5-Methylhex-4-enoyl-CoA + Acetyl-CoA. 7-Methyl-3-oxo-6-octenoyl-CoA + CoA <=> 5-Methylhex-4-enoyl-CoA + Acetyl-CoA (R08091, EC 2.3.1.16). Catalysed by acetyl-CoA acyltransferase: GRQ40_07285, GRQ40_15815.
- (2E)-5-Methylhexa-2,4-dienoyl-CoA <=> 3-Hydroxy-5-methylhex-4-enoyl-CoA. (2E)-5-Methylhexa-2,4-dienoyl-CoA + H2O <=> 3-Hydroxy-5-methylhex-4-enoyl-CoA (R08093, EC 4.2.1.17). Catalysed by enoyl-CoA hydratase: GRQ40_10645.
- 5-Methyl-3-oxo-4-hexenoyl-CoA <=> 3-Methylcrotonyl-CoA. 5-Methyl-3-oxo-4-hexenoyl-CoA + CoA <=> 3-Methylcrotonyl-CoA + Acetyl-CoA (R08095, EC 2.3.1.16). Catalysed by acetyl-CoA acyltransferase: GRQ40_07285, GRQ40_15815.
- O-Phospho-L-serine <=> 3-Phosphonooxypyruvate. O-Phospho-L-serine + 2-Oxoglutarate <=> 3-Phosphonooxypyruvate + L-Glutamate (R04173, EC 2.6.1.52). Catalysed by phosphoserine aminotransferase: serC (GRQ40_03695).
- 2,3,4,5-Tetrahydrodipicolinate <=> (2S,4S)-4-Hydroxy-2,3,4,5-tetrahydrodipicolinate. 2,3,4,5-Tetrahydrodipicolinate + NAD+ + H2O <=> (2S,4S)-4-Hydroxy-2,3,4,5-tetrahydrodipicolinate + NADH + H+ (R04198, EC 1.17.1.8). Catalysed by 4-hydroxy-tetrahydrodipicolinate reductase: GRQ40_11690.
- 2,3,4,5-Tetrahydrodipicolinate <=> (2S,4S)-4-Hydroxy-2,3,4,5-tetrahydrodipicolinate. 2,3,4,5-Tetrahydrodipicolinate + NADP+ + H2O <=> (2S,4S)-4-Hydroxy-2,3,4,5-tetrahydrodipicolinate + NADPH + H+ (R04199, EC 1.17.1.8). Catalysed by 4-hydroxy-tetrahydrodipicolinate reductase: GRQ40_11690.
- N-Succinyl-LL-2,6-diaminoheptanedioate <=> N-Succinyl-2-L-amino-6-oxoheptanedioate. N-Succinyl-LL-2,6-diaminoheptanedioate + 2-Oxoglutarate <=> N-Succinyl-2-L-amino-6-oxoheptanedioate + L-Glutamate (R04475, EC 2.6.1.17). Catalysed by acetylornithine/N-succinyldiaminopimelate aminotransferase: GRQ40_04155.
- 3-Sulfocatechol <=> 2-Hydroxymuconate. 3-Sulfocatechol + Oxygen + H2O <=> 2-Hydroxymuconate + Sulfite (R07795, EC 1.13.11.2). Catalysed by catechol 2,3-dioxygenase: GRQ40_03490.
- Chloroacetaldehyde <=> Chloroacetic acid. Chloroacetaldehyde + NAD+ + H2O <=> Chloroacetic acid + NADH + H+ (R05286, EC 1.2.1.3). Catalysed by aldehyde dehydrogenase (NAD+): GRQ40_10635.
- trans-3-Chloro-2-propene-1-ol <=> trans-3-Chloroallyl aldehyde. trans-3-Chloro-2-propene-1-ol + NAD+ <=> trans-3-Chloroallyl aldehyde + NADH + H+ (R05233, EC 1.1.1.1). Catalysed by S-(hydroxymethyl)glutathione dehydrogenase / alcohol dehydrogenase: GRQ40_05445; alcohol dehydrogenase, propanol-preferring: adhP.
- trans-3-Chloroallyl aldehyde <=> trans-3-Chloroacrylic acid. trans-3-Chloroallyl aldehyde + H2O <=> trans-3-Chloroacrylic acid + 2 H+ (R05237, EC 1.2.1.3). Catalysed by aldehyde dehydrogenase (NAD+): GRQ40_10635.
- cis-3-Chloro-2-propene-1-ol <=> cis-3-Chloroallyl aldehyde. cis-3-Chloro-2-propene-1-ol + NAD+ <=> cis-3-Chloroallyl aldehyde + NADH + H+ (R05234, EC 1.1.1.1). Catalysed by S-(hydroxymethyl)glutathione dehydrogenase / alcohol dehydrogenase: GRQ40_05445; alcohol dehydrogenase, propanol-preferring: adhP.
- cis-3-Chloroallyl aldehyde <=> cis-3-Chloroacrylic acid. cis-3-Chloroallyl aldehyde + H2O <=> cis-3-Chloroacrylic acid + 2 H+ (R05238, EC 1.2.1.3). Catalysed by aldehyde dehydrogenase (NAD+): GRQ40_10635.
- 3-Vinylcatechol <=> 2-Hydroxy-6-oxoocta-2,4,7-trienoate. 3-Vinylcatechol + Oxygen <=> 2-Hydroxy-6-oxoocta-2,4,7-trienoate (R05404, EC 1.13.11.2). Catalysed by catechol 2,3-dioxygenase: GRQ40_03490.
- Benzoylacetyl-CoA <=> Benzoyl-CoA. Benzoylacetyl-CoA + CoA <=> Benzoyl-CoA + Acetyl-CoA (R05506, EC 2.3.1.16). Catalysed by acetyl-CoA acyltransferase: GRQ40_07285, GRQ40_15815.
- 4-Chlorocatechol <=> 5-Chloro-2-hydroxymuconic semialdehyde. 4-Chlorocatechol + Oxygen <=> 5-Chloro-2-hydroxymuconic semialdehyde (R05406, EC 1.13.11.2). Catalysed by catechol 2,3-dioxygenase: GRQ40_03490.
- 1-Hydroxymethylnaphthalene <=> 1-Naphthaldehyde. 1-Hydroxymethylnaphthalene + NAD+ <=> 1-Naphthaldehyde + NADH + H+ (R06917, EC 1.1.1.1). Catalysed by S-(hydroxymethyl)glutathione dehydrogenase / alcohol dehydrogenase: GRQ40_05445; alcohol dehydrogenase, propanol-preferring: adhP.
- (2-Naphthyl)methanol <=> 2-Naphthaldehyde. (2-Naphthyl)methanol + NAD+ <=> 2-Naphthaldehyde + NADH + H+ (R06927, EC 1.1.1.1). Catalysed by S-(hydroxymethyl)glutathione dehydrogenase / alcohol dehydrogenase: GRQ40_05445; alcohol dehydrogenase, propanol-preferring: adhP.
- Phenylacetonitrile <=> Phenylacetic acid. Phenylacetonitrile + 2 H2O <=> Phenylacetic acid + Ammonia (R07855, EC 3.5.5.1). Catalysed by nitrilase: GRQ40_05100.
- 3-Hydroxy-5-oxohexanoate <=> 3-Hydroxy-5-oxohexanoyl-CoA. 3-Hydroxy-5-oxohexanoate + Acetyl-CoA <=> 3-Hydroxy-5-oxohexanoyl-CoA + Acetate (R07832, EC 2.8.3.8). Catalysed by acetate CoA/acetoacetate CoA-transferase alpha subunit: GRQ40_09920; acetate CoA/acetoacetate CoA-transferase beta subunit: GRQ40_09915.
- Benzonitrile <=> Benzoate. Benzonitrile + 2 H2O <=> Benzoate + Ammonia (R05591, EC 3.5.5.1). Catalysed by nitrilase: GRQ40_05100.
- 1D-chiro-Inositol <=> 1-Keto-D-chiro-inositol. 1D-chiro-Inositol + NAD+ <=> 1-Keto-D-chiro-inositol + NADH + H+ (R09951, EC 1.1.1.369). Catalysed by myo-inositol 2-dehydrogenase / D-chiro-inositol 1-dehydrogenase: iolG.
- scyllo-Inositol <=> 2,4,6/3,5-Pentahydroxycyclohexanone. scyllo-Inositol + NADP+ <=> 2,4,6/3,5-Pentahydroxycyclohexanone + NADPH + H+ (R09954, EC 1.1.1.-). Catalysed by scyllo-inositol 2-dehydrogenase (NADP+): GRQ40_17340.
- Methanesulfonic acid <=> Sulfite. Methanesulfonic acid + Reduced FMN + Oxygen <=> FMN + Sulfite + H2O + Formaldehyde (R10206, EC 1.14.14.34, 1.14.14.5). Catalysed by FMN reductase: ssuE (GRQ40_14265); alkanesulfonate monooxygenase: ssuD (GRQ40_14260).
- 3,24-Dioxocholest-4-en-26-oyl-CoA <=> 3-Oxochol-4-en-24-oyl-CoA. 3,24-Dioxocholest-4-en-26-oyl-CoA + CoA <=> 3-Oxochol-4-en-24-oyl-CoA + Propanoyl-CoA (R13467, EC 2.3.1.16). Catalysed by acetyl-CoA acyltransferase: GRQ40_07285, GRQ40_15815.
- 3,22-Dioxochol-4-en-24-oyl-CoA <=> 3-Oxopregnene-20-carboxyl-CoA. 3,22-Dioxochol-4-en-24-oyl-CoA + CoA <=> 3-Oxopregnene-20-carboxyl-CoA + Acetyl-CoA (R13471, EC 2.3.1.16). Catalysed by acetyl-CoA acyltransferase: GRQ40_07285, GRQ40_15815.
- 3-[(3aS,4S,5R,7aS)-5-Hydroxy-7a-methyl-1-oxooctahydro-1H-inden-4-yl]-3-oxopropanoyl-CoA <=> (3aS,4S,5R,7aS)-5-Hydroxy-7a-methyl-1-oxooctahydro-1H-indene-4-carboxyl-CoA + Acetyl-CoA. 3-[(3aS,4S,5R,7aS)-5-Hydroxy-7a-methyl-1-oxooctahydro-1H-inden-4-yl]-3-oxopropanoyl-CoA + CoA <=> (3aS,4S,5R,7aS)-5-Hydroxy-7a-methyl-1-oxooctahydro-1H-indene-4-carboxyl-CoA + Acetyl-CoA (R13479, EC 2.3.1.16). Catalysed by acetyl-CoA acyltransferase: GRQ40_07285, GRQ40_15815.
- 9-Carboxy-6-methyl-3,7-dioxononanoyl-CoA <=> 7-Carboxy-4-methyl-5-oxoheptanoyl-CoA. 9-Carboxy-6-methyl-3,7-dioxononanoyl-CoA + CoA <=> 7-Carboxy-4-methyl-5-oxoheptanoyl-CoA + Acetyl-CoA (R13483, EC 2.3.1.16). Catalysed by acetyl-CoA acyltransferase: GRQ40_07285, GRQ40_15815.

[Other genes on the map]
- GRQ40_07270: CoA transferase [K01796; EC 5.1.99.4]

[Modules complete in this genome]
- Formaldehyde assimilation, ribulose monophosphate pathway (M00345)
- Pentose phosphate pathway, non-oxidative phase, fructose-6P => ribose-5P (M00007)
- Phosphate acetyltransferase-acetate kinase pathway, acetyl-CoA => acetate (M00579)
- Methylcitrate cycle (M00982)
